Path2Models BMID000000141633: Purine metabolism
Organism: Gloeobacter violaceus (strain PCC 7421)
77 reactions and 82 genes.
The model assigns no subsystems; reactions are grouped by the KEGG pathway of their KEGG reaction, so a group may be only a fragment of its pathway. Arrows are two-way because the pipeline did not curate directions.

1. ATP:pyruvate 2-O-phosphotransferase, EC 2.7.1.40
   pyruvate + ATP <-> H(+) + ADP + phosphoenolpyruvate  (intracellular)
   Genes: gll1999 or gll3323 or gll3495 or glr0710 or gll1985 or glr2690 or MetaCyc_GH9A_3367_MONOMER or MetaCyc_GH9A_2022_MONOMER or MetaCyc_GH9A_3541_MONOMER

2. GTP:pyruvate 2-O-phosphotransferase, EC 2.7.1.40
   H(+) + pyruvate + GTP <-> H(+) + GDP(2-) + phosphoenolpyruvate  (intracellular)
   Genes: gll1999 or gll3323 or gll3495 or glr0710

3. IMP:L-aspartate ligase (GDP-forming), EC 6.3.4.4
   H(+) + IMP(2-) + L-aspartate(1-) + GTP <-> 2 H(+) + GDP(2-) + N(6)-(1,2-dicarboxylatoethyl)-AMP(4-) + phosphate  (intracellular)
   Genes: gvip453 or MetaCyc_GH9A_3323_MONOMER

4. N6-(1,2-dicarboxyethyl)AMP AMP-lyase (fumarate-forming), EC 4.3.2.2
   AMP + fumarate(2-) <-> N(6)-(1,2-dicarboxylatoethyl)-AMP(4-)  (intracellular)
   Genes: gvip003 or MetaCyc_GH9A_43_MONOMER

5. ATP:GMP phosphotransferase, EC 2.7.4.8
   H(+) + GMP(3-) + ATP <-> GDP(2-) + ADP  (intracellular)
   Genes: gll1621 or MetaCyc_GH9A_1642_MONOMER

6. guanosine-3',5'-bis(diphosphate) 3'-diphosphohydrolase, EC 3.1.7.2
   H(+) + guanosine 3',5'-bis(diphosphate) + H2O <-> diphosphate(3-) + GDP(2-)  (intracellular)
   Genes: glr2748

7. polyribonucleotide:phosphate guanylyltransferase, EC 2.7.7.8
   A 3'-phosphopolynucleotide + phosphate <-> GDP(2-) + A 3'-phosphopolynucleotide  (intracellular)
   Genes: gll3149

8. polyribonucleotide:phosphate adenylyltransferase, EC 2.7.7.8
   A 3'-phosphopolynucleotide + phosphate <-> A 3'-phosphopolynucleotide + ADP  (intracellular)
   Genes: gll3149

9. ATP:polynucleotide adenylyltransferase, EC 2.7.7.19, 2.7.7.48, 2.7.7.6
   ATP + A 3'-phosphopolynucleotide <-> diphosphate(3-) + A 3'-phosphopolynucleotide  (intracellular)
   Genes: gsl1620 or gvip310 or gvip481 or gvip556 or gvip557

10. GTP:RNA guanylyltransferase (DNA-directed), EC 2.7.7.48, 2.7.7.6
   A 3'-phosphopolynucleotide + GTP <-> diphosphate(3-) + A 3'-phosphopolynucleotide  (intracellular)
   Genes: gsl1620 or gvip310 or gvip481 or gvip556 or gvip557

11. 5-phosphoribosylamine:diphosphate phospho-alpha-D-ribosyltransferase (glutamate-amidating), EC 2.4.2.14
   H2O + L-glutamine zwitterion + 5-phosphoribosyl diphosphate <-> diphosphate(3-) + 5-phosphonato-D-ribosylaminium(1-) + L-glutamate  (intracellular)
   Genes: gvip291 or MetaCyc_GH9A_2139_MONOMER

12. Xanthosine-5'-phosphate:L-glutamine amido-ligase (AMP-forming), EC 6.3.4.1, 6.3.5.2
   H2O + 5'-xanthylate(2-) + ATP + L-glutamine zwitterion <-> 2 H(+) + diphosphate(3-) + GMP(3-) + AMP + L-glutamate  (intracellular)
   Genes: gvip362 or MetaCyc_GH9A_2647_MONOMER

13. 5'-Phosphoribosylformylglycinamide:L-glutamine amido-ligase (ADP-forming), EC 6.3.5.3
   H2O + ATP + L-glutamine zwitterion + N(2)-formyl-N(1)-(5-phospho-D-ribosyl)glycinamide(2-) <-> H(+) + 2-(Formamido)-N1-(5-prime-phosphoribosyl)acetamidine + ADP + L-glutamate + phosphate  (intracellular)
   Genes: gsl0442 or gvip195 or gvip290 or MetaCyc_GH9A_1339_MONOMER or MetaCyc_GH9A_445_MONOMER or MetaCyc_GH9A_2138_MONOMER

14. 2-(Formamido)-N1-(5-phosphoribosyl)acetamidine cyclo-ligase (ADP-forming), EC 6.3.3.1
   H(+) + ATP + 2-(Formamido)-N1-(5-prime-phosphoribosyl)acetamidine <-> H(+) + 5-amino-1-(5-phosphonato-D-ribosyl)imidazol-3-ium + ADP + phosphate  (intracellular)
   Genes: gvip076 or MetaCyc_GH9A_727_MONOMER

15. 5-amino-1-(5-phospho-D-ribosyl)imidazole:carbon-dioxide ligase (ADP-forming), EC 6.3.4.18
   2 H(+) + 5-carboxylatoamino-1-(5-O-phosphonato-D-ribosyl)imidazole(3-) + ADP + phosphate <-> ATP + 5-amino-1-(5-phosphonato-D-ribosyl)imidazol-3-ium + bicarbonate  (intracellular)
   Genes: gvip177

16. 1-(5-phospho-D-ribosyl)-5-amino-4-imidazolecarboxylate carboxy-lyase, EC 4.1.1.21
   2 H(+) + 5-amino-1-(5-phosphonato-D-ribosyl)imidazole-4-carboxylate <-> CO(2) + 5-amino-1-(5-phosphonato-D-ribosyl)imidazol-3-ium  (intracellular)
   Genes: MetaCyc_GH9A_1263_MONOMER

17. ATP:carbamate phosphotransferase, EC 2.7.2.2
   2 H(+) + carbamoyl phosphate(2-) + ADP <-> CO(2) + NH4(+) + ATP  (intracellular)

18. Deoxyadenosine aminohydrolase, EC 3.5.4.17, 3.5.4.4
   H(+) + H2O + 2'-deoxyadenosine <-> NH4(+) + 2'-deoxyinosine  (intracellular)
   Genes: glr0121

19. Adenosine aminohydrolase, EC 3.5.4.4
   H(+) + H2O + adenosine <-> NH4(+) + inosine  (intracellular)
   Genes: glr0121

20. Inosine 5'-monophosphate phosphohydrolase, EC 3.1.3.1, 3.1.3.31, 3.1.3.5
   inosine + phosphate <-> IMP(2-) + H2O  (intracellular)
   Genes: gll0444

21. IMP:NAD+ oxidoreductase, EC 1.1.1.205
   H(+) + NADH(2-) + 5'-xanthylate(2-) <-> IMP(2-) + H2O + NAD(+)  (intracellular)
   Genes: glr1603 or MetaCyc_GH9A_1624_MONOMER

22. IMP:diphosphate phospho-D-ribosyltransferase, EC 2.4.2.8
   hypoxanthine + 5-phosphoribosyl diphosphate <-> diphosphate(3-) + IMP(2-)  (intracellular)
   Genes: glr2790 or MetaCyc_GH9A_2825_MONOMER

23. Inosine 5'-triphosphate pyrophosphohydrolase, EC 3.6.1.-, 3.6.1.19, 3.6.1.8
   H2O + ITP(3-) <-> H(+) + diphosphate(3-) + IMP(2-)  (intracellular)
   Genes: glr0532

24. IMP 1,2-hydrolase (decyclizing), EC 2.1.2.3, 3.5.4.10
   IMP(2-) + H2O <-> 5-formamido-1-(5-phospho-D-ribosyl)imidazole-4-carboxamide(2-)  (intracellular)
   Genes: gvip060

25. 10-Formyltetrahydrofolate:5'-phosphoribosyl-5-amino-4-imidazolecarboxamide formyltransferase, EC 2.1.2.3
   10-formyltetrahydrofolate(2-) + 5-amino-1-(5-phospho-D-ribosyl)imidazole-4-carboxamide(2-) <-> 5-formamido-1-(5-phospho-D-ribosyl)imidazole-4-carboxamide(2-) + (6S)-5,6,7,8-tetrahydrofolate  (intracellular)
   Genes: gvip060 or gvip199 or MetaCyc_GH9A_563_MONOMER

26. 5-formaminoimidazole-4-carboxamide-1-beta-D-ribofuranosyl 5'-monophosphate synthetase, EC 6.3.4.-
   ATP + 5-amino-1-(5-phospho-D-ribosyl)imidazole-4-carboxamide(2-) + formate <-> 5-formamido-1-(5-phospho-D-ribosyl)imidazole-4-carboxamide(2-) + ADP + phosphate  (intracellular)
   Genes: gvip060

27. 10-Formyltetrahydrofolate:5'-phosphoribosylglycinamide formyltransferase, EC 2.1.2.2
   H(+) + N(2)-formyl-N(1)-(5-phospho-D-ribosyl)glycinamide(2-) + (6S)-5,6,7,8-tetrahydrofolate <-> 10-formyltetrahydrofolate(2-) + N(1)-(5-phospho-D-ribosyl)glycinamide(1-)  (intracellular)
   Genes: gvip199 or gvip060 or MetaCyc_GH9A_1415_MONOMER

28. 5-Phospho-D-ribosylamine:glycine ligase (ADP-forming), EC 6.3.4.13
   H(+) + N(1)-(5-phospho-D-ribosyl)glycinamide(1-) + ADP + phosphate <-> glycine + ATP + 5-phosphonato-D-ribosylaminium(1-)  (intracellular)
   Genes: gvip382 or MetaCyc_GH9A_2814_MONOMER

29. 5'-Inosinate phosphoribohydrolase, EC 3.2.2.12
   hypoxanthine + D-ribose 5-phosphate <-> IMP(2-) + H2O  (intracellular)
   Genes: glr2790

30. ATP diphosphate-lyase (cyclizing; 3',5'-cyclic-AMP-forming), EC 4.6.1.1
   ATP <-> diphosphate(3-) + 3',5'-cyclic AMP(1-)  (intracellular)
   Genes: glr3697

31. Deoxyadenosine 5'-triphosphate:DNA deoxynucleotidyltransferase (DNA-directed), EC 2.7.7.7
   diphosphate(3-) + DNA <-> dATP + DNA  (intracellular)
   Genes: gll0066 or gvip065 or gvip200 or gvip228 or gvip446 or gvip538

32. ATP:dADP phosphotransferase, EC 2.7.4.6
   ATP + dADP <-> dATP + ADP  (intracellular)
   Genes: glr0710 or gll1999 or gll3323 or gll3495 or MetaCyc_GH9A_717_MONOMER

33. dATP:pyruvate 2-O-phosphotransferase, EC 2.7.1.40
   pyruvate + dATP <-> H(+) + dADP + phosphoenolpyruvate  (intracellular)
   Genes: gll1999 or gll3323 or gll3495 or glr0710

34. ATP:dAMP phosphotransferase, EC 2.7.4.11, 2.7.4.3
   dADP + ADP <-> ATP + dAMP  (intracellular)
   Genes: gll1392

35. 2'-Deoxyadenosine 5'-monophosphate phosphohydrolase, EC 3.1.3.5
   H2O + dAMP <-> 2'-deoxyadenosine + phosphate  (intracellular)
   Genes: gll0444

36. ATP:deoxyadenosine 5'-phosphotransferase, EC 2.7.1.74, 2.7.1.76
   H(+) + dAMP + ADP <-> ATP + 2'-deoxyadenosine  (intracellular)
   Genes: gll0444

37. 2'-Deoxyadenosine 5'-diphosphate:oxidized-thioredoxin 2'-oxidoreductase, EC 1.17.4.1
   thioredoxin + ADP <-> thioredoxin disulfide + H2O + dADP  (intracellular)
   Genes: MetaCyc_GH9A_4016_MONOMER

38. 2'-Deoxyguanosine 5'-diphosphate:oxidized-thioredoxin 2'-oxidoreductase, EC 1.17.4.1
   thioredoxin + GDP(2-) <-> thioredoxin disulfide + H2O + dGDP  (intracellular)
   Genes: MetaCyc_GH9A_4016_MONOMER

39. ATP:dGMP phosphotransferase, EC 2.7.4.12, 2.7.4.8
   dGDP + ADP <-> ATP + dGMP(2-)  (intracellular)
   Genes: gll1621

40. 2'-Deoxyguanosine 5'-monophosphate phosphohydrolase, EC 3.1.3.2, 3.1.3.31, 3.1.3.5, 3.1.3.6, 3.6.1.11
   H2O + dGMP(2-) <-> 2'-deoxyguanosine + phosphate  (intracellular)
   Genes: gll0444

41. ATP:deoxyguanosine 5'-phosphotransferase, EC 2.7.1.113, 2.7.1.74
   H(+) + dGMP(2-) + ADP <-> ATP + 2'-deoxyguanosine  (intracellular)
   Genes: gll0444

42. 2'-Deoxyguanosine 5'-triphosphate diphosphohydrolase, EC 3.5.4.25, 3.6.1.-, 3.6.1.19, 3.6.1.23, 3.6.1.55, 3.6.1.56
   H2O + dGTP(3-) <-> H(+) + diphosphate(3-) + dGMP(2-)  (intracellular)
   Genes: glr0532

43. AMP:diphosphate phospho-D-ribosyltransferase, EC 2.4.2.7, 2.4.2.8
   adenine + 5-phosphoribosyl diphosphate <-> diphosphate(3-) + AMP  (intracellular)
   Genes: glr2747 or MetaCyc_GH9A_2782_MONOMER

44. Xanthosine-5'-phosphate:ammonia ligase (AMP-forming), EC 6.3.4.1, 6.3.5.2
   2 H(+) + diphosphate(3-) + GMP(3-) + AMP <-> NH4(+) + 5'-xanthylate(2-) + ATP  (intracellular)
   Genes: gvip362

45. XMP:pyrophosphate phosphoribosyltransferase, EC 2.4.2.22, 2.4.2.8
   9H-xanthine + 5-phosphoribosyl diphosphate <-> diphosphate(3-) + 5'-xanthylate(2-)  (intracellular)
   Genes: glr2790

46. GMP:diphosphate 5-phospho-alpha-D-ribosyltransferase, EC 2.4.2.22, 2.4.2.7, 2.4.2.8
   guanine + 5-phosphoribosyl diphosphate <-> diphosphate(3-) + GMP(3-)  (intracellular)
   Genes: glr2790 or glr2747 or MetaCyc_GH9A_2825_MONOMER

47. Guanosine 5'-monophosphate phosphohydrolase, EC 3.1.3.1, 3.1.3.2, 3.1.3.25, 3.1.3.31, 3.1.3.5, 3.1.3.6, 3.6.1.11
   guanosine + phosphate <-> GMP(3-) + H2O  (intracellular)
   Genes: gll0444

48. GTP diphosphohydrolase (diphosphate-forming), EC 3.5.4.25, 3.6.1.19, 3.6.1.55, 3.6.1.8, 3.6.1.9
   H2O + GTP <-> H(+) + diphosphate(3-) + GMP(3-)  (intracellular)
   Genes: glr0532

49. Deoxyguanosine 5'-triphosphate:DNA deoxynucleotidyltransferase (DNA-directed), EC 2.7.7.7
   diphosphate(3-) + DNA <-> dGTP(3-) + DNA  (intracellular)
   Genes: gll0066 or gvip065 or gvip200 or gvip228 or gvip446 or gvip538

50. ATP:dGDP phosphotransferase, EC 2.7.4.6
   H(+) + ATP + dGDP <-> dGTP(3-) + ADP  (intracellular)
   Genes: glr0710 or gll1999 or gll3323 or gll3495 or MetaCyc_GH9A_717_MONOMER

51. dGTP:pyruvate 2-O-phosphotransferase, EC 2.7.1.40
   pyruvate + dGTP(3-) <-> H(+) + dGDP + phosphoenolpyruvate  (intracellular)
   Genes: gll1999 or gll3323 or gll3495 or glr0710

52. ATP:sulfate adenylyltransferase, EC 2.7.7.4
   H(+) + ATP + sulfate <-> diphosphate(3-) + adenosine 5'-phosphosulfate  (intracellular)
   Genes: glr1084 or MetaCyc_GH9A_1094_MONOMER

53. ATP:adenylylsulfate 3'-phosphotransferase, EC 2.7.1.25
   H(+) + 3'-phosphoadenosine-5'-phosphosulfate + ADP <-> adenosine 5'-phosphosulfate + ATP  (intracellular)
   Genes: gvip054 or gll2643 or gll3645 or MetaCyc_GH9A_515_MONOMER

54. XTP pyrophosphohydrolase, EC 3.6.1.-, 3.6.1.19
   H(+) + diphosphate(3-) + 5'-xanthylate(2-) <-> XTP(3-) + H2O  (intracellular)
   Genes: glr0532

55. 2'-Deoxyinosine-5'-triphosphate pyrophosphohydrolase, EC 3.6.1.-, 3.6.1.19
   dITP + H2O <-> H(+) + diphosphate(3-) + dIMP  (intracellular)
   Genes: glr0532

56. GTP diphosphate-lyase (cyclizing; 3',5'-cyclic-GMP-forming), EC 4.6.1.1, 4.6.1.2
   diphosphate(3-) + 3',5'-cyclic GMP(1-) <-> GTP  (intracellular)
   Genes: glr3697

57. 1-(5'-Phosphoribosyl)-5-amino-4-imidazolecarboxamide:pyrophosphate phosphoribosyltransferase, EC 2.4.2.7
   5-phosphoribosyl diphosphate + 5-amino-4-imidazolecarboxyamide <-> diphosphate(3-) + 5-amino-1-(5-phospho-D-ribosyl)imidazole-4-carboxamide(2-)  (intracellular)
   Genes: glr2747

58. 1-(5'-Phosphoribosyl)-5-amino-4-(N-succinocarboxamide)-imidazole AMP-lyase, EC 4.3.2.2
   (2S)-2-[5-amino-1-(5-O-phosphonato-beta-D-ribosyl)imidazole-4-carboxamido]succinate <-> 5-amino-1-(5-phospho-D-ribosyl)imidazole-4-carboxamide(2-) + fumarate(2-)  (intracellular)
   Genes: gvip003 or MetaCyc_GH9A_43_MONOMER

59. Xanthosine 5'-phosphate phosphohydrolase, EC 3.1.3.5
   H2O + 5'-xanthylate(2-) <-> xanthosine + phosphate  (intracellular)
   Genes: gll0444

60. ATP:GDP phosphotransferase, EC 2.7.4.6, 2.7.4.8
   H(+) + GTP + ADP <-> ATP + GDP(2-)  (intracellular)
   Genes: glr0710 or gll1999 or gll3323 or gll3495 or MetaCyc_GH9A_717_MONOMER

61. GTP phosphohydrolase, EC 3.6.1.15, 3.6.1.3, 3.6.1.5, 3.6.5.-, 3.6.5.1, 3.6.5.2, 3.6.5.3, 3.6.5.4, 3.6.5.5, 3.6.5.6, 3.6.5.n1
   H(+) + H2O + GTP <-> H(+) + GDP(2-) + phosphate  (intracellular)
   Genes: MetaCyc_GH9A_4427_MONOMER or MetaCyc_GH9A_3978_MONOMER

62. ATP:D-ribose-5-phosphate diphosphotransferase, EC 2.7.6.1
   H(+) + AMP + 5-phosphoribosyl diphosphate <-> ATP + D-ribose 5-phosphate  (intracellular)
   Genes: gll0901 or MetaCyc_GH9A_910_MONOMER

63. D-Ribose 1,5-phosphomutase, EC 5.4.2.2, 5.4.2.7
   alpha-D-ribose 1-phosphate(2-) <-> D-ribose 5-phosphate  (intracellular)
   Genes: gll3983

64. ADP-ribose ribophosphohydrolase, EC 3.6.1.-, 3.6.1.13, 3.6.1.21, 3.6.1.53
   H2O + ADP-D-ribose <-> 2 H(+) + AMP + D-ribose 5-phosphate  (intracellular)
   Genes: gll1085 or gll3262

65. 1-(5-Phosphoribosyl)-5-amino-4-carboxyimidazole:L-aspartate ligase (ADP-forming), EC 6.3.2.6
   H(+) + (2S)-2-[5-amino-1-(5-O-phosphonato-beta-D-ribosyl)imidazole-4-carboxamido]succinate + ADP + phosphate <-> ATP + L-aspartate(1-) + 5-amino-1-(5-phosphonato-D-ribosyl)imidazole-4-carboxylate  (intracellular)
   Genes: gvip262 or MetaCyc_GH9A_1939_MONOMER

66. 5-carboxyamino-1-(5-phospho-D-ribosyl)imidazole carboxymutase, EC 5.4.99.18
   5-amino-1-(5-phosphonato-D-ribosyl)imidazole-4-carboxylate <-> 5-carboxylatoamino-1-(5-O-phosphonato-D-ribosyl)imidazole(3-)  (intracellular)
   Genes: gvip176

67. ATP:ADP phosphatransferase, EC 2.4.2.12, 2.7.4.6, 3.6.4.10
   ATP + ADP <-> ATP + ADP  (intracellular)
   Genes: glr0710 or gll1999 or gll3323 or gll3495

68. ATP:AMP phosphotransferase, EC 2.7.4.3
   AMP + ATP <-> 2 ADP  (intracellular)
   Genes: gll1392 or MetaCyc_GH9A_1406_MONOMER

69. ATP:IDP phosphotransferase, EC 2.7.4.6
   H(+) + ATP + IDP <-> ITP(3-) + ADP  (intracellular)
   Genes: glr0710

70. guanosine 3'-diphosphate 5'-triphosphate 5'-phosphohydrolase, EC 3.6.1.11, 3.6.1.40
   2 H(+) + guanosine 3',5'-bis(diphosphate) + phosphate <-> H(+) + guanosine 3'-diphosphate 5'-triphosphate + H2O  (intracellular)
   Genes: gvip052

71. ATP:GTP 3'-diphosphotransferase, EC 2.7.6.5
   H(+) + AMP + guanosine 3'-diphosphate 5'-triphosphate <-> ATP + GTP  (intracellular)

72. ATP:dIDP phosphotransferase, EC 2.7.4.6
   dIDP + ATP <-> dITP + ADP  (intracellular)
   Genes: glr0710

73. ATP:adenosine 5'-phosphotransferase, EC 2.7.1.20, 2.7.1.74
   H(+) + AMP + ADP <-> adenosine + ATP  (intracellular)
   Genes: gll0444

74. Adenosine 5'-monophosphate phosphohydrolase, EC 3.1.3.1, 3.1.3.2, 3.1.3.31, 3.1.3.5, 3.1.3.6, 3.6.1.11, 3.6.1.5, 3.6.1.9
   adenosine + phosphate <-> AMP + H2O  (intracellular)
   Genes: gll0444

75. Adenosine:phosphate alpha-D-ribosyltransferase, EC 2.4.2.1, 2.4.2.28
   adenosine + phosphate <-> adenine + alpha-D-ribose 1-phosphate(2-)  (intracellular)

76. guanosine:phosphate alpha-D-ribosyltransferase, EC 2.4.2.1, 2.4.2.15
   guanine + alpha-D-ribose 1-phosphate(2-) <-> guanosine + phosphate  (intracellular)

77. ATP phosphohydrolase, EC 3.6.3.6
   H2O + ATP <-> H(+) + ADP + phosphate  (intracellular)
   Genes: MetaCyc_GH9A_1071_MONOMER or MetaCyc_GH9A_4143_MONOMER or MetaCyc_GH9A_4144_MONOMER